Arachidonic acid metabolism in Cellulosimicrobium cellulans
Subsystem of 1710.44 (emmamglass/ProbioticsAndWomensHealth), a genome-scale metabolic model of Cellulosimicrobium cellulans. It holds 6 reactions and 2 genes.
The model file names no subsystems; reactions are grouped by the subsystem or pathway that their identifiers have in BiGG, VMH, KEGG or MetaCyc, so a group may be only a fragment of its pathway.
Gene identifiers with a prefix, such as tbh:Tbon_07320, appear to be sequence matches in KEGG and can belong to other species.

1. 5,6-EET hydrolase (rxn04914_c), EC 3.3.2.10
   5,6-DHET => 5,6-EET + H2O  (cytosol)
   Genes: tbh:Tbon_07320

2. 11,12-EET hydrolase (rxn04912_c), EC 3.3.2.10
   11,12-DHET => 11,12-EET + H2O  (cytosol)
   Genes: tbh:Tbon_07320

3. 8,9-EET hydrolase (rxn04913_c), EC 3.3.2.10
   8,9-DHET => 8,9-EET + H2O  (cytosol)
   Genes: tbh:Tbon_07320

4. 14,15-EET hydrolase (rxn04911_c), EC 3.3.2.10
   14,15-DHET => 14,15-EET + H2O  (cytosol)
   Genes: tbh:Tbon_07320

5. Glutathione: 15-HPETE oxidoreductase (rxn04841_c), EC 1.11.1.9
   15(S)-HPETE + 2 GSH => Oxidized glutathione + 15(S)-HETE + H2O  (cytosol)
   Genes: cet:B8281_04350

6. Glutathione: 5-HPETE oxidoreductase (rxn04840_c), EC 1.11.1.9
   5(S)-HPETE + 2 GSH => 5-HETE + H2O + Oxidized glutathione  (cytosol)
   Genes: cet:B8281_04350